Inositol phosphate metabolism in Latilactobacillus curvatus
Subsystem of Latilactobacillus_curvatus_ELA214062_testmultiplegenomes (TheMEMOLab/SalmonMicrobialGenomeAtlas_SMGA), a genome-scale metabolic model of Latilactobacillus curvatus. It holds 3 reactions and 1 gene.

1. Myo-Inositol 1-Phosphatase, EC 3.1.3.25
   Water + 1D-myo-inositol 1-phosphate(2-) => myo-inositol + hydrogenphosphate  (cytosol)
   Genes: Latilactobacillus_curvatus_ELA214062__testmultiplegenomes.RAST.CDS.1331

2. Myo-Inositol 3-Phosphatase, EC 3.1.3.25
   Water + 1D-myo-inositol 3-phosphate(2-) => myo-inositol + hydrogenphosphate  (cytosol)
   Genes: Latilactobacillus_curvatus_ELA214062__testmultiplegenomes.RAST.CDS.1331

3. Myo-Inositol 4-Phosphatase, EC 3.1.3.25
   Water + 1D-myo-inositol 4-phosphate(2-) => myo-inositol + hydrogenphosphate  (cytosol)
   Genes: Latilactobacillus_curvatus_ELA214062__testmultiplegenomes.RAST.CDS.1331